# Lysine biosynthesis - Helicobacter pylori v225d
KEGG pathway hpv00300
Organism: Helicobacter pylori v225d (Prokaryotes > Bacteria > Campylobacterota > Helicobacter)
Derived from the reference map by orthology, which does not show that the pathway is active here.
Only part of this genome's gene assignments is listed here.
Class: Metabolism > Amino acid metabolism

[Lysine biosynthesis, succinyl-DAP pathway, aspartate => lysine (module M00016, partly present)]
1. L-Aspartate => 4-Phospho-L-aspartate. ATP + L-Aspartate <=> ADP + 4-Phospho-L-aspartate (R00480, EC 2.7.2.4). Catalysed by aspartate kinase: HPV225_1262.
2. 4-Phospho-L-aspartate => L-Aspartate 4-semialdehyde. L-Aspartate 4-semialdehyde + Orthophosphate + NADP+ <=> 4-Phospho-L-aspartate + NADPH + H+ (R02291, EC 1.2.1.11). Catalysed by aspartate-semialdehyde dehydrogenase: asd (HPV225_1217).
3. L-Aspartate 4-semialdehyde => (2S,4S)-4-Hydroxy-2,3,4,5-tetrahydrodipicolinate. L-Aspartate 4-semialdehyde + Pyruvate <=> (2S,4S)-4-Hydroxy-2,3,4,5-tetrahydrodipicolinate + H2O (R10147, EC 4.3.3.7). Catalysed by 4-hydroxy-tetrahydrodipicolinate synthase: dapA (HPV225_0455).
4. (2S,4S)-4-Hydroxy-2,3,4,5-tetrahydrodipicolinate => 2,3,4,5-Tetrahydrodipicolinate. 2,3,4,5-Tetrahydrodipicolinate + NAD+ + H2O <=> (2S,4S)-4-Hydroxy-2,3,4,5-tetrahydrodipicolinate + NADH + H+ (R04198, EC 1.17.1.8). Catalysed by 4-hydroxy-tetrahydrodipicolinate reductase: dapB (HPV225_0505). Alternatively: 2,3,4,5-Tetrahydrodipicolinate + NADP+ + H2O <=> (2S,4S)-4-Hydroxy-2,3,4,5-tetrahydrodipicolinate + NADPH + H+ (R04199, EC 1.17.1.8). Catalysed by 4-hydroxy-tetrahydrodipicolinate reductase: dapB.
5. 2,3,4,5-Tetrahydrodipicolinate => N-Succinyl-2-L-amino-6-oxoheptanedioate. Succinyl-CoA + 2,3,4,5-Tetrahydrodipicolinate + H2O <=> CoA + N-Succinyl-2-L-amino-6-oxoheptanedioate (R04365, EC 2.3.1.117). Catalysed by 2,3,4,5-tetrahydropyridine-2,6-dicarboxylate N-succinyltransferase: HPV225_0634.
6. N-Succinyl-2-L-amino-6-oxoheptanedioate <=> N-Succinyl-LL-2,6-diaminoheptanedioate. Reaction R04475.
7. N-Succinyl-LL-2,6-diaminoheptanedioate => LL-2,6-Diaminoheptanedioate. N-Succinyl-LL-2,6-diaminoheptanedioate + H2O <=> Succinate + LL-2,6-Diaminoheptanedioate (R02734, EC 3.5.1.18). Catalysed by succinyl-diaminopimelate desuccinylase: dapE (HPV225_0228).
8. LL-2,6-Diaminoheptanedioate <=> meso-2,6-Diaminoheptanedioate (R02735, EC 5.1.1.7). Catalysed by diaminopimelate epimerase: dapF (HPV225_0572).
9. meso-2,6-Diaminoheptanedioate => L-Lysine. meso-2,6-Diaminoheptanedioate <=> L-Lysine + CO2 (R00451, EC 4.1.1.20). Catalysed by diaminopimelate decarboxylase: lysA (HPV225_0308).

[Further reactions]
meso-2,6-Diaminoheptanedioate => UDP-N-acetylmuramoyl-L-alanyl-gamma-D-glutamyl-meso-2,6-diaminopimelate. ATP + UDP-N-acetylmuramoyl-L-alanyl-D-glutamate + meso-2,6-Diaminoheptanedioate <=> ADP + Orthophosphate + UDP-N-acetylmuramoyl-L-alanyl-gamma-D-glutamyl-meso-2,6-diaminopimelate (R02788, EC 6.3.2.13). Catalysed by UDP-N-acetylmuramoyl-L-alanyl-D-glutamate--2,6-diaminopimelate ligase: murE (HPV225_1521).
UDP-N-acetylmuramoyl-L-alanyl-gamma-D-glutamyl-meso-2,6-diaminopimelate => UDP-N-acetylmuramoyl-L-alanyl-D-glutamyl-6-carboxy-L-lysyl-D-alanyl-D-alanine. ATP + UDP-N-acetylmuramoyl-L-alanyl-gamma-D-glutamyl-meso-2,6-diaminopimelate + D-Alanyl-D-alanine <=> ADP + Orthophosphate + UDP-N-acetylmuramoyl-L-alanyl-D-glutamyl-6-carboxy-L-lysyl-D-alanyl-D-alanine (R04617, EC 6.3.2.10). Catalysed by UDP-N-acetylmuramoyl-tripeptide--D-alanyl-D-alanine ligase: HPV225_0748.
L-Homoserine <=> L-Aspartate 4-semialdehyde. L-Homoserine + NAD+ <=> L-Aspartate 4-semialdehyde + NADH + H+ (R01773, EC 1.1.1.3). Catalysed by homoserine dehydrogenase: HPV225_0841.
L-Homoserine <=> L-Aspartate 4-semialdehyde. L-Homoserine + NADP+ <=> L-Aspartate 4-semialdehyde + NADPH + H+ (R01775, EC 1.1.1.3). Catalysed by homoserine dehydrogenase: HPV225_0841.
